# Efferocytosis - Aureimonas sp. OT7
KEGG pathway aala04148
Organism: Aureimonas sp. OT7 (Prokaryotes > Bacteria > Alphaproteobacteria > Aureimonas)
Projected from a reference pathway through KEGG orthologs, so not all of it need apply to this organism.
Class: Cellular Processes > Transport and catabolism

Genes:
  IGS74_07295: type III PLP-dependent enzyme [K01581; EC 4.1.1.17]
  IGS74_09400: ornithine decarboxylase [K01581; EC 4.1.1.17]
  petA (IGS74_06120): ubiquinol-cytochrome c reductase iron-sulfur subunit [K00411; EC 7.1.1.8]
